One subsystem of SRR22360842_bin.8 (ParkinsonLab/Chicken_microbiome), a genome-scale metabolic model of an organism or community that the file does not name: 17 reactions and 3 genes.

reaction | equation | compartment | EC | gene rule | PMID
Ethanol:NAD+ oxidoreductase | NAD + Ethanol ⇌ H+ + NADH + Acetaldehyde | cytosol | 1.1.1.1 | k141_39189_8090_6960 | -
Glycerol:NAD+ oxidoreductase | NAD + Glycerol ⇌ H+ + NADH + D-Glyceraldehyde | cytosol | 1.1.1.1 | k141_19211_1911_1123 or k141_39189_8090_6960 | -
Retinol:NAD+ oxidoreductase | NAD + Retinol ⇌ H+ + NADH + Retinal | cytosol | 1.1.1.1 | k141_39189_8090_6960 | -
Propane-1,3-diol:NAD+ 1-oxidoreductase | H+ + NADH + Propanal ⇌ NAD + Optal | cytosol | 1.1.1.202 | k141_39189_8075_6954 | -
Phenylethylalcohol:NAD+ oxidoreductase | NAD + 2-phenylethanol ⇌ H+ + NADH + alpha-Tolualdehyde | cytosol | 1.1.1.1 | k141_39189_8090_6960 | -
4-Hydroxyphenylethanol:NAD+ oxidoreductase | NAD + Tyrosol ⇌ H+ + NADH + 4-Hydroxyphenylacetaldehyde | cytosol | 1.1.1.1 | k141_39189_8090_6960 | -
rxn03282 | NAD + 5beta-Cholestane-3alpha,7alpha,26-triol ⇌ H+ + NADH + 3alpha,7alpha-Dihydroxy-5beta-cholestan-26-al | cytosol | 1.1.1.1 | k141_39189_8090_6960 | -
3,4-Dihydroxyphenylethyleneglycol:NAD+ oxidoreductase | NAD + 3,4-Dihydroxyphenylethyleneglycol ⇌ H+ + NADH + 3,4-Dihydroxymandelaldehyde | cytosol | 1.1.1.1 | k141_39189_8090_6960 | -
3-Methylbutanol:NAD(P) oxidoreductase | NAD + Isoamyl alcohol ⇌ H+ + NADH + 3-Methylbutanal | cytosol | 1.1.1.1 | k141_39189_8090_6960 | -
1-hydroxymethylnaphthalene:NAD+ oxidoreductase | NAD + 1-Naphthalenemethanol ⇌ H+ + NADH + 1-Naphthaldehyde | cytosol | 1.1.1.1 | k141_39189_8090_6960 | -
(2-naphthyl)methanol:NAD+ oxidoreductase | NAD + (2-Naphthyl)methanol ⇌ H+ + NADH + 2-Naphthaldehyde | cytosol | 1.1.1.1 | k141_39189_8090_6960 | -
Trichloroethanol:NAD+ oxidoreductase | H+ + NADH + Chloral hydrate → H2O + NAD + Trichloroethanol | cytosol | 1.1.1.1 | k141_39189_8090_6960 | -
alcophosphamide:NAD+ oxidoreductase | H+ + NADH + Aldophosphamide ⇌ NAD + Alcophosphamide | cytosol | 1.1.1.1 | k141_39189_8090_6960 | -
2-phenyl-1,3-propanediol monocarbamate:NAD+ oxidoreductase | NAD + 2-Phenyl-1,3-propanediol monocarbamate ⇌ H+ + NADH + 3-Carbamoyl-2-phenylpropionaldehyde | cytosol | 1.1.1.1 | k141_39189_8090_6960 | -
4-hydroxy-5-phenyltetrahydro-1,3-oxazin-2-one:NAD+ oxidoreductase | NAD + 4-Hydroxy-5-phenyltetrahydro-1,3-oxazin-2-one ⇌ H+ + NADH + 5-Phenyl-1,3-oxazinane-2,4-dione | cytosol | 1.1.1.1 | k141_39189_8090_6960 | -
trans-3-Chloro-2-propene-1-ol:NAD+ oxidoreductase | NAD + trans-3-Chloro-2-propene-1-ol ⇌ H+ + NADH + 3-Chloroallyl aldehyde | cytosol | 1.1.1.1 | k141_39189_8090_6960 | -
cis-3-Chloro-2-propene-1-ol:NAD+ oxidoreductase | NAD + cis-3-Chloro-2-propene-1-ol ⇌ H+ + NADH + cis-3-Chloroallyl aldehyde | cytosol | 1.1.1.1 | k141_39189_8090_6960 | -

Genes: k141_39189_8090_6960, k141_19211_1911_1123, k141_39189_8075_6954

Subsystem: L-tryptophan degradation V (side chain pathway)